Microbial metabolism in diverse environments - Wigglesworthia glossinidia endosymbiont of Glossina brevipalpis
KEGG pathway wbr01120
Organism: Wigglesworthia glossinidia endosymbiont of Glossina brevipalpis (Prokaryotes > Bacteria > Enterobacteria > Wigglesworthia)
Genes are placed on KEGG's reference pathway by orthology. The organism may not use every step.
Class: Pathway map

Pentose phosphate pathway, non-oxidative phase, fructose-6P => ribose-5P (module M00007, complete in this genome)
1) D-Fructose 6-phosphate + D-Glyceraldehyde 3-phosphate <=> D-Erythrose 4-phosphate + D-Xylulose 5-phosphate (R01067, EC 2.2.1.1). Catalysed by transketolase: tktB.
2) D-Erythrose 4-phosphate + D-Fructose 6-phosphate <=> Sedoheptulose 7-phosphate + D-Glyceraldehyde 3-phosphate. Sedoheptulose 7-phosphate + D-Glyceraldehyde 3-phosphate <=> D-Erythrose 4-phosphate + D-Fructose 6-phosphate (R08575, EC 2.2.1.2). Catalysed by transaldolase: talA.
3) Sedoheptulose 7-phosphate + D-Glyceraldehyde 3-phosphate <=> D-Ribose 5-phosphate + D-Xylulose 5-phosphate (R01641, EC 2.2.1.1). Catalysed by transketolase: tktB.
4) D-Xylulose 5-phosphate <=> D-Ribulose 5-phosphate. D-Ribulose 5-phosphate <=> D-Xylulose 5-phosphate (R01529, EC 5.1.3.1). Catalysed by ribulose-phosphate 3-epimerase: rpe.
5) D-Ribulose 5-phosphate <=> D-Ribose 5-phosphate. D-Ribose 5-phosphate <=> D-Ribulose 5-phosphate (R01056, EC 5.3.1.6). Catalysed by ribose 5-phosphate isomerase A: rpiA.

Phosphate acetyltransferase-acetate kinase pathway, acetyl-CoA => acetate (module M00579, complete in this genome)
1) Acetyl-CoA <=> Acetyl phosphate. Acetyl-CoA + Orthophosphate <=> CoA + Acetyl phosphate (R00230, EC 2.3.1.8). Catalysed by phosphate acetyltransferase: pta.
2) Acetyl phosphate <=> Acetate. ATP + Acetate <=> ADP + Acetyl phosphate (R00315, EC 2.7.2.1). Catalysed by acetate kinase: ackA.

Reductive pentose phosphate cycle (Calvin cycle) (module M00165, partly present)
1) CO2 + D-Ribulose 1,5-bisphosphate <=> 3-Phospho-D-glycerate. Reaction R00024. No gene is listed for this step.
2) 3-Phospho-D-glycerate <=> 3-Phospho-D-glyceroyl phosphate. ATP + 3-Phospho-D-glycerate <=> ADP + 3-Phospho-D-glyceroyl phosphate (R01512, EC 2.7.2.3). Catalysed by phosphoglycerate kinase: pgk.
3) 3-Phospho-D-glyceroyl phosphate <=> D-Glyceraldehyde 3-phosphate. D-Glyceraldehyde 3-phosphate + Orthophosphate + NAD+ <=> 3-Phospho-D-glyceroyl phosphate + NADH + H+ (R01061, EC 1.2.1.12). Catalysed by glyceraldehyde 3-phosphate dehydrogenase (phosphorylating): gapA.
4) D-Glyceraldehyde 3-phosphate <=> Glycerone phosphate (R01015, EC 5.3.1.1). Catalysed by triosephosphate isomerase (TIM): tpiA.
5) D-Glyceraldehyde 3-phosphate + Glycerone phosphate <=> D-Fructose 1,6-bisphosphate. D-Fructose 1,6-bisphosphate <=> Glycerone phosphate + D-Glyceraldehyde 3-phosphate (R01068, EC 4.1.2.13). Catalysed by fructose-bisphosphate aldolase, class II: fba.
6) D-Fructose 1,6-bisphosphate <=> D-Fructose 6-phosphate. D-Fructose 1,6-bisphosphate + H2O <=> D-Fructose 6-phosphate + Orthophosphate (R00762, EC 3.1.3.11). Catalysed by fructose-1,6-bisphosphatase I: fbp.
7) D-Fructose 6-phosphate + D-Glyceraldehyde 3-phosphate <=> D-Erythrose 4-phosphate + D-Xylulose 5-phosphate. Reaction R01067 (tktB), as in step 1 of module M00007.
8) D-Erythrose 4-phosphate + Glycerone phosphate <=> Sedoheptulose 1,7-bisphosphate. Sedoheptulose 1,7-bisphosphate <=> Glycerone phosphate + D-Erythrose 4-phosphate (R01829, EC 4.1.2.13). Catalysed by fructose-bisphosphate aldolase, class II: fba.
9) From the product of step 7: D-Erythrose 4-phosphate + D-Fructose 6-phosphate <=> Sedoheptulose 7-phosphate + D-Glyceraldehyde 3-phosphate. Reaction R08575 (talA), as in step 2 of module M00007.
10) From the product of step 8: Sedoheptulose 1,7-bisphosphate <=> Sedoheptulose 7-phosphate. Reaction R01845. No gene is listed for this step.
11) Sedoheptulose 7-phosphate + D-Glyceraldehyde 3-phosphate <=> D-Ribose 5-phosphate + D-Xylulose 5-phosphate. Reaction R01641 (tktB), as in step 3 of module M00007.
12) D-Ribose 5-phosphate <=> D-Ribulose 5-phosphate. Reaction R01056 (rpiA), as in step 5 of module M00007.
13) From the product of step 11: D-Xylulose 5-phosphate <=> D-Ribulose 5-phosphate. Reaction R01529 (rpe), as in step 4 of module M00007.
14) D-Ribulose 5-phosphate <=> D-Ribulose 1,5-bisphosphate. Reaction R01523. No gene is listed for this step.

Pentose phosphate pathway (Pentose phosphate cycle) (module M00004, partly present)
1) beta-D-Glucose 6-phosphate <=> D-Glucono-1,5-lactone 6-phosphate. Reaction R02736 or R10907. No gene is listed for this step.
2) D-Glucono-1,5-lactone 6-phosphate <=> 6-Phospho-D-gluconate. Reaction R02035. No gene is listed for this step.
3) 6-Phospho-D-gluconate <=> D-Ribulose 5-phosphate. Reaction R01528 or R10221. No gene is listed for this step.
4) D-Ribulose 5-phosphate <=> D-Xylulose 5-phosphate. Reaction R01529 (rpe), as in step 4 of module M00007.
5) From the product of step 3: D-Ribulose 5-phosphate <=> D-Ribose 5-phosphate. Reaction R01056 (rpiA), as in step 5 of module M00007.
6) D-Ribose 5-phosphate + D-Xylulose 5-phosphate <=> Sedoheptulose 7-phosphate + D-Glyceraldehyde 3-phosphate. Reaction R01641 (tktB), as in step 3 of module M00007.
7) Sedoheptulose 7-phosphate + D-Glyceraldehyde 3-phosphate <=> D-Erythrose 4-phosphate + D-Fructose 6-phosphate. Reaction R08575 (talA), as in step 2 of module M00007.
8) D-Erythrose 4-phosphate + D-Xylulose 5-phosphate <=> D-Fructose 6-phosphate + D-Glyceraldehyde 3-phosphate. Reaction R01067 (tktB), as in step 1 of module M00007.
9) D-Fructose 6-phosphate <=> alpha-D-Glucose 6-phosphate. alpha-D-Glucose 6-phosphate <=> D-Fructose 6-phosphate (R13199, EC 5.3.1.9). Catalysed by glucose-6-phosphate isomerase: pgi.
10) alpha-D-Glucose 6-phosphate <=> beta-D-Glucose 6-phosphate (R02739, EC 5.3.1.9). Catalysed by glucose-6-phosphate isomerase: pgi.

Further reactions
  Acetyl-CoA <=> Malonyl-CoA. ATP + Acetyl-CoA + HCO3- <=> ADP + Orthophosphate + Malonyl-CoA (R00742, EC 6.4.1.2). Catalysed by acetyl-CoA carboxylase, biotin carboxylase subunit: accC; acetyl-CoA carboxylase carboxyl transferase subunit alpha: accA; acetyl-CoA carboxylase carboxyl transferase subunit beta: accD; acetyl-CoA carboxylase biotin carboxyl carrier protein: accB.
  Succinate <=> Fumarate. Quinone + Succinate <=> Hydroquinone + Fumarate (R02164, EC 1.3.5.1). Catalysed by succinate dehydrogenase flavoprotein subunit: sdhA; succinate dehydrogenase iron-sulfur subunit: sdhB; succinate dehydrogenase cytochrome b subunit: sdhC; succinate dehydrogenase membrane anchor subunit: sdhD.
  Fumarate <=> (S)-Malate. (S)-Malate <=> Fumarate + H2O (R01082, EC 4.2.1.2). Catalysed by fumarate hydratase, class II: fumC.
  Succinate <=> Succinyl-CoA. ATP + Succinate + CoA <=> ADP + Orthophosphate + Succinyl-CoA (R00405, EC 6.2.1.5). Catalysed by succinyl-CoA synthetase alpha subunit: sucD; succinyl-CoA synthetase beta subunit: sucC.
  Glycine <=> L-Serine. 5,10-Methylenetetrahydrofolate + Glycine + H2O <=> Tetrahydrofolate + L-Serine (R00945, EC 2.1.2.1). Catalysed by glycine hydroxymethyltransferase: glyA.
  2-Phospho-D-glycerate <=> Phosphoenolpyruvate. 2-Phospho-D-glycerate <=> Phosphoenolpyruvate + H2O (R00658, EC 4.2.1.11). Catalysed by enolase 1/2/3: eno.
  10-Formyltetrahydrofolate <=> 5,10-Methenyltetrahydrofolate. 5,10-Methenyltetrahydrofolate + H2O <=> 10-Formyltetrahydrofolate + H+ (R01655, EC 3.5.4.9). Catalysed by methylenetetrahydrofolate dehydrogenase (NADP+) / methenyltetrahydrofolate cyclohydrolase: folD.
  5,10-Methenyltetrahydrofolate <=> 5,10-Methylenetetrahydrofolate. 5,10-Methylenetetrahydrofolate + NADP+ <=> 5,10-Methenyltetrahydrofolate + NADPH (R01220, EC 1.5.1.5). Catalysed by methylenetetrahydrofolate dehydrogenase (NADP+) / methenyltetrahydrofolate cyclohydrolase: folD.
  L-Aspartate <=> 4-Phospho-L-aspartate. ATP + L-Aspartate <=> ADP + 4-Phospho-L-aspartate (R00480, EC 2.7.2.4). Catalysed by bifunctional aspartokinase / homoserine dehydrogenase 1: thrA.
  4-Phospho-L-aspartate <=> L-Aspartate 4-semialdehyde. L-Aspartate 4-semialdehyde + Orthophosphate + NADP+ <=> 4-Phospho-L-aspartate + NADPH + H+ (R02291, EC 1.2.1.11). Catalysed by aspartate-semialdehyde dehydrogenase: asd.
  Oxaloacetate <=> Phosphoenolpyruvate. ATP + Oxaloacetate <=> ADP + Phosphoenolpyruvate + CO2 (R00341, EC 4.1.1.49). Catalysed by phosphoenolpyruvate carboxykinase (ATP): pckA.
  (S)-Malate <=> Oxaloacetate. (S)-Malate + Quinone <=> Oxaloacetate + Hydroquinone (R00361, EC 1.1.5.4). Catalysed by malate dehydrogenase (quinone): yojH.
  Pyruvate <=> Phosphoenolpyruvate. ATP + Pyruvate <=> ADP + Phosphoenolpyruvate (R00200, EC 2.7.1.40). Catalysed by pyruvate kinase: pykA.
  Pyruvate <=> Acetyl-CoA. Pyruvate + CoA + NAD+ <=> Acetyl-CoA + CO2 + NADH + H+ (R00209, EC 1.2.1.104). Catalysed by pyruvate dehydrogenase E1 component: aceE; dihydrolipoyl dehydrogenase: lpdA; pyruvate dehydrogenase E2 component (dihydrolipoyllysine-residue acetyltransferase): aceF.
  2-Oxoglutarate <=> Succinyl-CoA. 2-Oxoglutarate + CoA + NAD+ <=> Succinyl-CoA + CO2 + NADH + H+ (R08549, EC 1.2.1.105). Catalysed by 2-oxoglutarate dehydrogenase E1 component: sucA; dihydrolipoyl dehydrogenase: lpdA; 2-oxoglutarate dehydrogenase E2 component (dihydrolipoamide succinyltransferase): sucB.
  L-Glutamate <=> L-Glutamyl-tRNA(Glu). tRNA(Glu) + L-Glutamate + ATP <=> L-Glutamyl-tRNA(Glu) + Diphosphate + AMP (R05578, EC 6.1.1.17). Catalysed by glutamyl-tRNA synthetase: gltX.
  L-Glutamyl-tRNA(Glu) <=> (S)-4-Amino-5-oxopentanoate. L-Glutamyl-tRNA(Glu) + NADPH + H+ <=> (S)-4-Amino-5-oxopentanoate + tRNA(Glu) + NADP+ (R04109, EC 1.2.1.70). Catalysed by glutamyl-tRNA reductase: hemA.
  (S)-4-Amino-5-oxopentanoate <=> 5-Aminolevulinate. 5-Aminolevulinate <=> (S)-4-Amino-5-oxopentanoate (R02272, EC 5.4.3.8). Catalysed by glutamate-1-semialdehyde 2,1-aminomutase: hemL.
  5-Aminolevulinate <=> Porphobilinogen. 2 5-Aminolevulinate <=> Porphobilinogen + 2 H2O (R00036, EC 4.2.1.24). Catalysed by porphobilinogen synthase: hemB.
  Porphobilinogen <=> Hydroxymethylbilane. 4 Porphobilinogen + H2O <=> Hydroxymethylbilane + 4 Ammonia (R00084, EC 2.5.1.61). Catalysed by hydroxymethylbilane synthase: hemC.
  Hydroxymethylbilane <=> Uroporphyrinogen III. Hydroxymethylbilane <=> Uroporphyrinogen III + H2O (R03165, EC 4.2.1.75). Catalysed by uroporphyrinogen-III synthase: hemD.
  D-Ribose 5-phosphate <=> 5-Phospho-alpha-D-ribose 1-diphosphate. ATP + D-Ribose 5-phosphate <=> AMP + 5-Phospho-alpha-D-ribose 1-diphosphate (R01049, EC 2.7.6.1). Catalysed by ribose-phosphate pyrophosphokinase: prsA.
  L-Serine <=> 5,10-Methylenetetrahydromethanopterin. L-Serine + 5,6,7,8-Tetrahydromethanopterin <=> 5,10-Methylenetetrahydromethanopterin + Glycine + H2O (R09099, EC 2.1.2.1). Catalysed by glycine hydroxymethyltransferase: glyA.
  2-Phospho-D-glycerate <=> 3-Phospho-D-glycerate (R01518, EC 5.4.2.11). Catalysed by 2,3-bisphosphoglycerate-dependent phosphoglycerate mutase: gpmA.
  alpha-D-Glucose 6-phosphate <=> beta-D-Fructose 6-phosphate (R02740, EC 5.3.1.9). Catalysed by glucose-6-phosphate isomerase: pgi.
  4-Hydroxybenzoate <=> Phenol. 4-Hydroxybenzoate <=> Phenol + CO2 (R01238, EC 4.1.1.61). Catalysed by flavin prenyltransferase: ubiX.
  L-Aspartate 4-semialdehyde <=> (2S,4S)-4-Hydroxy-2,3,4,5-tetrahydrodipicolinate. L-Aspartate 4-semialdehyde + Pyruvate <=> (2S,4S)-4-Hydroxy-2,3,4,5-tetrahydrodipicolinate + H2O (R10147, EC 4.3.3.7). Catalysed by 4-hydroxy-tetrahydrodipicolinate synthase: dapA.
  Ammonia <=> L-Glutamine. ATP + L-Glutamate + Ammonia <=> ADP + Orthophosphate + L-Glutamine (R00253, EC 6.3.1.2). Catalysed by glutamine synthetase: glnA.
  D-Glucose 1-phosphate <=> UDP-glucose. UTP + D-Glucose 1-phosphate <=> Diphosphate + UDP-glucose (R00289, EC 2.7.7.9). Catalysed by UTP--glucose-1-phosphate uridylyltransferase: galU.
  UDP-glucose <=> UDP-glucuronate. UDP-glucose + H2O + 2 NAD+ <=> UDP-glucuronate + 2 NADH + 2 H+ (R00286, EC 1.1.1.22). Catalysed by UDPglucose 6-dehydrogenase: ugd.
  D-Fructose 1-phosphate <=> Glycerone phosphate. D-Fructose 1-phosphate <=> Glycerone phosphate + D-Glyceraldehyde (R02568, EC 4.1.2.13). Catalysed by fructose-bisphosphate aldolase, class II: fba.
  D-Glucose 1-phosphate <=> alpha-D-Glucose 6-phosphate (R00959, EC 5.4.2.2). Catalysed by phosphoglucomutase: pgm.
  Pyridoxamine <=> Pyridoxal. Pyridoxamine + H2O + Oxygen <=> Pyridoxal + Ammonia + Hydrogen peroxide (R01710, EC 1.4.3.5). Catalysed by pyridoxamine 5'-phosphate oxidase: pdxH.
  Pyridoxine <=> Pyridoxal. Pyridoxine + Oxygen <=> Pyridoxal + Hydrogen peroxide (R01711, EC 1.4.3.5). Catalysed by pyridoxamine 5'-phosphate oxidase: pdxH.
  L-Homoserine <=> L-Aspartate 4-semialdehyde. L-Homoserine + NAD+ <=> L-Aspartate 4-semialdehyde + NADH + H+ (R01773, EC 1.1.1.3). Catalysed by bifunctional aspartokinase / homoserine dehydrogenase 1: thrA.
  L-Homoserine <=> L-Aspartate 4-semialdehyde. L-Homoserine + NADP+ <=> L-Aspartate 4-semialdehyde + NADPH + H+ (R01775, EC 1.1.1.3). Catalysed by bifunctional aspartokinase / homoserine dehydrogenase 1: thrA.
  N-Succinyl-LL-2,6-diaminoheptanedioate <=> LL-2,6-Diaminoheptanedioate. N-Succinyl-LL-2,6-diaminoheptanedioate + H2O <=> Succinate + LL-2,6-Diaminoheptanedioate (R02734, EC 3.5.1.18). Catalysed by succinyl-diaminopimelate desuccinylase: dapE.
  LL-2,6-Diaminoheptanedioate <=> meso-2,6-Diaminoheptanedioate (R02735, EC 5.1.1.7). Catalysed by diaminopimelate epimerase: dapF.
  O-Phospho-L-serine <=> 3-Phosphonooxypyruvate. O-Phospho-L-serine + 2-Oxoglutarate <=> 3-Phosphonooxypyruvate + L-Glutamate (R04173, EC 2.6.1.52). Catalysed by phosphoserine aminotransferase: serC.
  2,3,4,5-Tetrahydrodipicolinate <=> (2S,4S)-4-Hydroxy-2,3,4,5-tetrahydrodipicolinate. 2,3,4,5-Tetrahydrodipicolinate + NAD+ + H2O <=> (2S,4S)-4-Hydroxy-2,3,4,5-tetrahydrodipicolinate + NADH + H+ (R04198, EC 1.17.1.8). Catalysed by 4-hydroxy-tetrahydrodipicolinate reductase: dapB.
  2,3,4,5-Tetrahydrodipicolinate <=> (2S,4S)-4-Hydroxy-2,3,4,5-tetrahydrodipicolinate. 2,3,4,5-Tetrahydrodipicolinate + NADP+ + H2O <=> (2S,4S)-4-Hydroxy-2,3,4,5-tetrahydrodipicolinate + NADPH + H+ (R04199, EC 1.17.1.8). Catalysed by 4-hydroxy-tetrahydrodipicolinate reductase: dapB.
  2,3,4,5-Tetrahydrodipicolinate <=> N-Succinyl-2-L-amino-6-oxoheptanedioate. Succinyl-CoA + 2,3,4,5-Tetrahydrodipicolinate + H2O <=> CoA + N-Succinyl-2-L-amino-6-oxoheptanedioate (R04365, EC 2.3.1.117). Catalysed by 2,3,4,5-tetrahydropyridine-2,6-dicarboxylate N-succinyltransferase: dapD.

Modules complete in this genome
  Pentose phosphate pathway, non-oxidative phase, fructose-6P => ribose-5P (M00007)
  Phosphate acetyltransferase-acetate kinase pathway, acetyl-CoA => acetate (M00579)

Related pathways
  Glycolysis / Gluconeogenesis; Citrate cycle (TCA cycle); Pentose phosphate pathway; Fructose and mannose metabolism; Purine metabolism; Glycine, serine and threonine metabolism; Lysine biosynthesis; Lysine degradation; Inositol phosphate metabolism; Pyruvate metabolism; Glyoxylate and dicarboxylate metabolism; Methane metabolism; Carbon fixation by Calvin cycle; Other carbon fixation pathways; Vitamin B6 metabolism; Nicotinate and nicotinamide metabolism
